Starch and sucrose metabolism in Anaerococcus prevotii ACS 065 V Col13
Subsystem of EMBL GEMs Anaerococcus prevotii ACS 065 V Col13, a genome-scale metabolic model of Anaerococcus prevotii ACS 065 V Col13. It holds 3 reactions and 3 genes.
The model file names no subsystems; reactions are grouped by the subsystem or pathway that their identifiers have in BiGG, VMH, KEGG or MetaCyc, so a group may be only a fragment of its pathway.

reaction | equation | compartment | EC | gene rule | PMID
Beta-fructofuranosidase | H2O + Alpha,alpha'-Trehalose 6-phosphate → D-Fructose + D-Glucose 6-phosphate | cytosol | - | WP_004834923.1 | -
Maltose 6  phosphate glucosidase | H2O + Maltose 6'-phosphate → D-Glucose 6-phosphate + D-Glucose | cytosol | 3.2.1.122 | WP_004834923.1 | -
Alpha glucosidase | H2O + Maltose → 2 D-Glucose | cytosol | 3.2.1.20 | WP_004833907.1 or WP_004835410.1 | -